filtered-Reactions.tbl (DriesClose/Validation-PaRMMoSaHN): L-methionine degradation III
Organism: an organism or community that the file does not name
17 reactions and 5 genes.

1. Ethanol:NAD+ oxidoreductase (rxn00543_c0), EC 1.1.1.1
   NAD + Ethanol <-> H+ + NADH + Acetaldehyde  (cytosol)
   Genes: MAHDIM_12250

2. Glycerol:NAD+ oxidoreductase (rxn00763_c0), EC 1.1.1.1
   NAD + Glycerol <-> H+ + NADH + D-Glyceraldehyde  (cytosol)
   Genes: MAHDIM_01965 or MAHDIM_02315 or MAHDIM_07010 or MAHDIM_10890 or MAHDIM_12250

3. Retinol:NAD+ oxidoreductase (rxn01530_c0), EC 1.1.1.1
   NAD + Retinol <-> H+ + NADH + Retinal  (cytosol)
   Genes: MAHDIM_12250

4. Propane-1,3-diol:NAD+ 1-oxidoreductase (rxn01710_c0), EC 1.1.1.1
   H+ + NADH + Propanal <-> NAD + Optal  (cytosol)
   Genes: MAHDIM_12250

5. Phenylethylalcohol:NAD+ oxidoreductase (rxn01902_c0), EC 1.1.1.1
   NAD + 2-phenylethanol <-> H+ + NADH + alpha-Tolualdehyde  (cytosol)
   Genes: MAHDIM_12250

6. 4-Hydroxyphenylethanol:NAD+ oxidoreductase (rxn02996_c0), EC 1.1.1.1
   NAD + Tyrosol <-> H+ + NADH + 4-Hydroxyphenylacetaldehyde  (cytosol)
   Genes: MAHDIM_12250

7. rxn03282 (rxn03282_c0), EC 1.1.1.1
   NAD + 5beta-Cholestane-3alpha,7alpha,26-triol <-> H+ + NADH + 3alpha,7alpha-Dihydroxy-5beta-cholestan-26-al  (cytosol)
   Genes: MAHDIM_12250

8. 3,4-Dihydroxyphenylethyleneglycol:NAD+ oxidoreductase (rxn03333_c0), EC 1.1.1.1
   NAD + 3,4-Dihydroxyphenylethyleneglycol <-> H+ + NADH + 3,4-Dihydroxymandelaldehyde  (cytosol)
   Genes: MAHDIM_12250

9. 3-Methylbutanol:NAD(P) oxidoreductase (rxn03955_c0), EC 1.1.1.1
   NAD + Isoamyl alcohol <-> H+ + NADH + 3-Methylbutanal  (cytosol)
   Genes: MAHDIM_12250

10. 1-hydroxymethylnaphthalene:NAD+ oxidoreductase (rxn04726_c0), EC 1.1.1.1
   NAD + 1-Naphthalenemethanol <-> H+ + NADH + 1-Naphthaldehyde  (cytosol)
   Genes: MAHDIM_12250

11. (2-naphthyl)methanol:NAD+ oxidoreductase (rxn04736_c0), EC 1.1.1.1
   NAD + (2-Naphthyl)methanol <-> H+ + NADH + 2-Naphthaldehyde  (cytosol)
   Genes: MAHDIM_12250

12. Trichloroethanol:NAD+ oxidoreductase (rxn04908_c0), EC 1.1.1.1
   H+ + NADH + Chloral hydrate -> H2O + NAD + Trichloroethanol  (cytosol)
   Genes: MAHDIM_12250

13. alcophosphamide:NAD+ oxidoreductase (rxn11809_c0), EC 1.1.1.1
   H+ + NADH + Aldophosphamide <-> NAD + Alcophosphamide  (cytosol)
   Genes: MAHDIM_12250

14. 2-phenyl-1,3-propanediol monocarbamate:NAD+ oxidoreductase (rxn11834_c0), EC 1.1.1.1
   NAD + 2-Phenyl-1,3-propanediol monocarbamate <-> H+ + NADH + 3-Carbamoyl-2-phenylpropionaldehyde  (cytosol)
   Genes: MAHDIM_12250

15. 4-hydroxy-5-phenyltetrahydro-1,3-oxazin-2-one:NAD+ oxidoreductase (rxn11838_c0), EC 1.1.1.1
   NAD + 4-Hydroxy-5-phenyltetrahydro-1,3-oxazin-2-one <-> H+ + NADH + 5-Phenyl-1,3-oxazinane-2,4-dione  (cytosol)
   Genes: MAHDIM_12250

16. trans-3-Chloro-2-propene-1-ol:NAD+ oxidoreductase (rxn14054_c0), EC 1.1.1.1
   NAD + trans-3-Chloro-2-propene-1-ol <-> H+ + NADH + 3-Chloroallyl aldehyde  (cytosol)
   Genes: MAHDIM_12250

17. cis-3-Chloro-2-propene-1-ol:NAD+ oxidoreductase (rxn14089_c0), EC 1.1.1.1
   NAD + cis-3-Chloro-2-propene-1-ol <-> H+ + NADH + cis-3-Chloroallyl aldehyde  (cytosol)
   Genes: MAHDIM_12250

Genes: MAHDIM_12250, MAHDIM_01965, MAHDIM_02315, MAHDIM_07010, MAHDIM_10890